Murein Recycling in an organism or community that the file does not name
Subsystem of SRR9222208.asm1 (Gibbons-Lab/2021_microbiome_course_data), a genome-scale metabolic model of an organism or community that the file does not name. It holds 19 reactions and 21 genes.
The model file names no subsystems; reactions are grouped by the subsystem or pathway that their identifiers have in BiGG, VMH, KEGG or MetaCyc, so a group may be only a fragment of its pathway.

reaction | equation | compartment | EC | gene rule | PMID
N-acetylglucosamine kinase | N-Acetyl-D-glucosamine + ATP -> N-Acetyl-D-glucosamine 6-phosphate + ADP + H+ | cytosol | 2.7.1.59 | k141_1064_101 or k141_960_1 | -
D-alanine-D-alanine dipeptidase | D-Alanyl-D-alanine + H2O -> 2 D-Alanine | cytosol | 3.4.13.22 | k141_1139_56 or k141_390_1 | -
Murein D,D-endopeptidase (murein5px4p) (periplasm) | H2O + Two disacharide linked murein units, pentapeptide crosslinked tetrapeptide (A2pm->D-ala) (middle of chain) -> Two linked disacharide pentapeptide and tetrapeptide murein units (uncrosslinked, middle of chain) | periplasm | - | k141_1139_56 or k141_1216_225 or k141_206_26 | -
Murein D,D-endopeptidase (murein4px4px4p) (periplasm) | H2O + Three disacharide linked murein units (tetrapeptide crosslinked tetrapeptide (A2pm->D-ala) & tetrapeptide corsslinked tetrapeptide (A2pm->D-ala)) (middle of chain) -> Three disacharide linked murein units (tetrapeptide crosslinked tetrapeptide (A2pm->D-ala), one uncrosslinked tetrapaptide) (middle of chain) | periplasm | - | k141_1139_56 or k141_1216_225 or k141_206_26 | -
Murein lytic transglycosylase (murein4px4p4p) (periplasm) | Three disacharide linked murein units (tetrapeptide crosslinked tetrapeptide (A2pm->D-ala), one uncrosslinked tetrapaptide) (middle of chain) -> N-Acetyl-D-glucosamine(anhydrous)N-Acetylmuramyl-tetrapeptide + Two disacharide linked murein units, tetrapeptide corsslinked tetrapeptide (A2pm->D-ala) (middle of chain) | periplasm | - | k141_1140_74 | -
N-Acetyl-D-glucosamine(anhydrous)N-Acetylmuramyl-tetrapeptide amidase (periplasm) | N-Acetyl-D-glucosamine(anhydrous)N-Acetylmuramyl-tetrapeptide + H2O -> L-alanine-D-glutamate-meso-2,6-diaminoheptanedioate-D-alanine + N-Acetyl-D-glucosamine(anhydrous)N-Acetylmuramic acid | periplasm | - | k141_992_67 | -
Tetrapeptide L,D-carboxypeptidase (periplasm) | L-alanine-D-glutamate-meso-2,6-diaminoheptanedioate-D-alanine + H2O -> L-alanine-D-glutamate-meso-2,6-diaminoheptanedioate + D-Alanine | periplasm | - | k141_1216_225 | -
Tripeptide (LalaDgluMdap) transport via ABC system (periplasm) | L-alanine-D-glutamate-meso-2,6-diaminoheptanedioate [periplasm] + ATP [cytosol] + H2O [cytosol] -> L-alanine-D-glutamate-meso-2,6-diaminoheptanedioate [cytosol] + ADP [cytosol] + H+ [cytosol] + Phosphate [cytosol] | several | - | k141_1216_313 or (k141_1140_14 and k141_1216_309 and k141_1216_66) or (k141_1216_181 and k141_1216_183 and k141_1216_184 and k141_1216_310 and k141_372_86) or (k141_1216_181 and k141_1216_183 and k141_1216_184 and k141_1216_310 and k141_522_68) | -
UDP-N-acetylmuramate:L-alanyl-gamma-D-glutamyl-meso-diaminopimelate ligase | L-alanine-D-glutamate-meso-2,6-diaminoheptanedioate + ATP + UDP-N-acetylmuramate -> ADP + H+ + Phosphate + UDP-N-acetylmuramoyl-L-alanyl-D-gamma-glutamyl-meso-2,6-diaminopimelate | cytosol | - | k141_1140_120 | -
Tetrapeptide (LalaDgluMdapDala) transport via ABC system (periplasm) | L-alanine-D-glutamate-meso-2,6-diaminoheptanedioate-D-alanine [periplasm] + ATP [cytosol] + H2O [cytosol] -> L-alanine-D-glutamate-meso-2,6-diaminoheptanedioate-D-alanine [cytosol] + ADP [cytosol] + H+ [cytosol] + Phosphate [cytosol] | several | - | k141_1216_313 or (k141_1140_14 and k141_1216_309 and k141_1216_66) or (k141_1216_181 and k141_1216_183 and k141_1216_184 and k141_1216_310) or (k141_1216_180 and k141_1216_181 and k141_1216_183 and k141_1216_184 and k141_1216_310) or (k141_1216_181 and k141_1216_183 and k141_1216_184 and k141_1216_310 and k141_372_86) or (k141_1216_181 and k141_1216_183 and k141_1216_184 and k141_1216_310 and k141_929_2) | -
UDP-N-acetylmuramate:L-alanyl-gamma-D-glutamyl-meso-diaminopimelate-D-alanine ligase | L-alanine-D-glutamate-meso-2,6-diaminoheptanedioate-D-alanine + ATP + UDP-N-acetylmuramate -> ADP + H+ + Phosphate + UDP-N-acetylmuramoyl-L-alanyl-D-gamma-glutamyl-meso-2,6-diaminopimelate-D-alanine | cytosol | - | k141_1140_120 | -
UDP-N-acetylmuramoyl-L-alanyl-D-gamma-glutamyl-meso-2,6-diaminopimelate-D-alanine L,D-carboxypeptidase | H2O + UDP-N-acetylmuramoyl-L-alanyl-D-gamma-glutamyl-meso-2,6-diaminopimelate-D-alanine -> D-Alanine + UDP-N-acetylmuramoyl-L-alanyl-D-gamma-glutamyl-meso-2,6-diaminopimelate | cytosol | - | - | -
N-Acetyl-D-glucosamine(anhydrous)N-Acetylmuramyl-tetrapeptide L,D-carboxypeptidase (periplasmic) | N-Acetyl-D-glucosamine(anhydrous)N-Acetylmuramyl-tetrapeptide + H2O -> D-Alanine + N-Acetyl-D-glucosamine(anhydrous)N-Acetylmuramyl-tripeptide | periplasm | - | k141_1216_225 | -
N-Acetyl-D-glucosamine(anhydrous)N-Acetylmuramyl-tripeptide amidase (periplasm) | N-Acetyl-D-glucosamine(anhydrous)N-Acetylmuramyl-tripeptide + H2O -> L-alanine-D-glutamate-meso-2,6-diaminoheptanedioate + N-Acetyl-D-glucosamine(anhydrous)N-Acetylmuramic acid | periplasm | - | k141_992_67 | -
Murein D,D-endopeptidase (murein4px4p) (periplasm) | H2O + Two disacharide linked murein units, tetrapeptide corsslinked tetrapeptide (A2pm->D-ala) (middle of chain) -> Two linked disacharide tetrapeptide murein units (uncrosslinked, middle of chain) | periplasm | - | k141_1139_56 or k141_1216_225 or k141_206_26 | -
Murein lytic transglycosylase (murein4p4p) (periplasm) | Two linked disacharide tetrapeptide murein units (uncrosslinked, middle of chain) -> 2 N-Acetyl-D-glucosamine(anhydrous)N-Acetylmuramyl-tetrapeptide | periplasm | - | k141_1140_74 | -
Murein L,D-endopeptidase (murein5px3p) (periplasm) | H2O + Two disacharide linked murein units, pentapeptide corsslinked tripeptide (A2pm->A2pm) (middle of chain) -> Two linked disacharide pentapeptide and tripeptide murein units (uncrosslinked, middle of chain) | periplasm | - | - | -
Murein lytic transglycosylase (murein4p3p) (periplasm) | Two linked disacharide tetrapeptide and tripeptide murein units (uncrosslinked, middle of chain) -> N-Acetyl-D-glucosamine(anhydrous)N-Acetylmuramyl-tripeptide + N-Acetyl-D-glucosamine(anhydrous)N-Acetylmuramyl-tetrapeptide | periplasm | - | k141_1140_74 | -
Murein lytic transglycosylase (murein3p3p) (periplasm) | Two linked disacharide tripeptide murein units (uncrosslinked, middle of chain) -> 2 N-Acetyl-D-glucosamine(anhydrous)N-Acetylmuramyl-tripeptide | periplasm | - | k141_1140_74 | -